A KEGG organism pathway
Organism: Capricornis sumatraensis (Sumatran serow) (Eukaryotes > Animals > Mammals > Artiodactyla) (part 2 of 13)
The steps and any description are KEGG's general ones. This genome's genes are matched to them by orthology.

Reaction sequence 5:
Step 12: From the substrate of step 1: Dolichyl phosphate <=> Dolichyl beta-D-glucosyl phosphate. UDP-glucose + Dolichyl phosphate <=> UDP + Dolichyl beta-D-glucosyl phosphate (R01005, EC 2.4.1.117). Catalysed by dolichyl-phosphate beta-glucosyltransferase: ALG5 (138089138).
Step 13: Dolichyl beta-D-glucosyl phosphate + (GlcNAc)2 (Man)9 (PP-Dol)1 <=> (Glc)1 (GlcNAc)2 (Man)9 (PP-Dol)1. Dolichyl D-glucosyl phosphate + G00007 <=> Dolichyl phosphate + G10598 (R06262, EC 2.4.1.267). Catalysed by alpha-1,3-glucosyltransferase: ALG6 (138072953).
Step 14: (Glc)1 (GlcNAc)2 (Man)9 (PP-Dol)1 <=> (Glc)2 (GlcNAc)2 (Man)9 (PP-Dol)1. Dolichyl D-glucosyl phosphate + G10598 <=> Dolichyl phosphate + G10599 (R06263, EC 2.4.1.265). Catalysed by alpha-1,3-glucosyltransferase: ALG8 (138082781).
Step 15: (Glc)2 (GlcNAc)2 (Man)9 (PP-Dol)1 <=> (Glc)3 (GlcNAc)2 (Man)9 (PP-Dol)1. Dolichyl D-glucosyl phosphate + G10599 <=> Dolichyl phosphate + G00008 (R06264, EC 2.4.1.256). Catalysed by alpha-1,2-glucosyltransferase: ALG10 (138078882).

Reaction sequence 6:
Step 1: Acetyl-CoA + Oxaloacetate <=> Citrate. Citrate + CoA <=> Acetyl-CoA + H2O + Oxaloacetate (R00351, EC 2.3.3.1). Catalysed by citrate synthase: CS (138077690).
Step 2: Citrate <=> Isocitrate. Citrate <=> cis-Aconitate + H2O (R01325, EC 4.2.1.3). Catalysed by aconitate hydratase: ACO2 (138078947), ACO1 (138080846). Then: Isocitrate <=> cis-Aconitate + H2O (R01900, EC 4.2.1.3). Catalysed by aconitate hydratase: ACO2, ACO1. Alternatively: Citrate <=> Isocitrate (R01324, EC 4.2.1.3). Catalysed by aconitate hydratase: ACO2, ACO1.
Step 3: Isocitrate <=> 2-Oxoglutarate. Isocitrate + NADP+ <=> Oxalosuccinate + NADPH + H+ (R01899, EC 1.1.1.42). Catalysed by isocitrate dehydrogenase: IDH1 (138075589), IDH2 (138094924). Then: Oxalosuccinate <=> 2-Oxoglutarate + CO2 (R00268, EC 1.1.1.42). Catalysed by isocitrate dehydrogenase: IDH1, IDH2. Alternatively: Isocitrate + NADP+ <=> 2-Oxoglutarate + CO2 + NADPH + H+ (R00267, EC 1.1.1.42). Catalysed by isocitrate dehydrogenase: IDH1, IDH2. Alternatively: Isocitrate + NAD+ <=> 2-Oxoglutarate + CO2 + NADH + H+ (R00709, EC 1.1.1.41). Catalysed by isocitrate dehydrogenase (NAD+): IDH3G (138071211), IDH3B (138091345), IDH3A (138095115).
Step 4: 2-Oxoglutarate + Enzyme N6-(lipoyl)lysine => [Dihydrolipoyllysine-residue succinyltransferase] S-succinyldihydrolipoyllysine. 2-Oxoglutarate + Thiamin diphosphate <=> 3-Carboxy-1-hydroxypropyl-ThPP + CO2 (R00621, EC 1.2.4.2). Catalysed by 2-oxoglutarate dehydrogenase E1 component: OGDH (138080082), OGDHL (138087222). Then: 3-Carboxy-1-hydroxypropyl-ThPP + Enzyme N6-(lipoyl)lysine <=> [Dihydrolipoyllysine-residue succinyltransferase] S-succinyldihydrolipoyllysine + Thiamin diphosphate (R03316, EC 1.2.4.2). Catalysed by 2-oxoglutarate dehydrogenase E1 component: OGDH, OGDHL. Alternatively: 2-Oxoglutarate + Enzyme N6-(lipoyl)lysine <=> [Dihydrolipoyllysine-residue succinyltransferase] S-succinyldihydrolipoyllysine + CO2 (R01700, EC 1.2.4.2). Catalysed by 2-oxoglutarate dehydrogenase E1 component: OGDH, OGDHL.
Step 5: [Dihydrolipoyllysine-residue succinyltransferase] S-succinyldihydrolipoyllysine => Succinyl-CoA + Enzyme N6-(dihydrolipoyl)lysine. Succinyl-CoA + Enzyme N6-(dihydrolipoyl)lysine <=> CoA + [Dihydrolipoyllysine-residue succinyltransferase] S-succinyldihydrolipoyllysine (R02570, EC 2.3.1.61). Catalysed by 2-oxoglutarate dehydrogenase E2 component (dihydrolipoamide succinyltransferase): DLST (138072736).
Step 6: Enzyme N6-(dihydrolipoyl)lysine <=> Enzyme N6-(lipoyl)lysine. Enzyme N6-(dihydrolipoyl)lysine + NAD+ <=> Enzyme N6-(lipoyl)lysine + NADH + H+ (R07618, EC 1.8.1.4). Catalysed by dihydrolipoyl dehydrogenase: DLD (138079669).
Step 7: Succinyl-CoA <=> Succinate. GTP + Succinate + CoA <=> GDP + Orthophosphate + Succinyl-CoA (R00432, EC 6.2.1.4). Catalysed by succinyl-CoA synthetase alpha subunit: 138074386, SUCLG1 (138083619); succinyl-CoA synthetase beta subunit: SUCLG2 (138087046), SUCLA2 (138089147). Alternatively: ITP + Succinate + CoA <=> IDP + Orthophosphate + Succinyl-CoA (R00727, EC 6.2.1.4). Catalysed by succinyl-CoA synthetase alpha subunit: 138074386, SUCLG1; succinyl-CoA synthetase beta subunit: SUCLG2, SUCLA2.
Step 8: Succinate <=> Fumarate. Quinone + Succinate <=> Hydroquinone + Fumarate (R02164, EC 1.3.5.1). Catalysed by succinate dehydrogenase (ubiquinone) flavoprotein subunit: SDHA (138094361); succinate dehydrogenase (ubiquinone) iron-sulfur subunit: SDHB (138075665); succinate dehydrogenase (ubiquinone) cytochrome b560 subunit: SDHC (138073158); succinate dehydrogenase (ubiquinone) membrane anchor subunit: SDHD (138092429).
Step 9: Fumarate <=> (S)-Malate. (S)-Malate <=> Fumarate + H2O (R01082, EC 4.2.1.2). Catalysed by fumarate hydratase, class II: FH (138090469).
Step 10: (S)-Malate <=> Oxaloacetate. (S)-Malate + NAD+ <=> Oxaloacetate + NADH + H+ (R00342, EC 1.1.1.37). Catalysed by malate dehydrogenase: MDH1 (138077666); malate dehydrogenase: MDH2 (138075554).

Reaction sequence 7:
Step 1: beta-D-Glucose 6-phosphate <=> D-Glucono-1,5-lactone 6-phosphate. beta-D-Glucose 6-phosphate + NADP+ <=> D-Glucono-1,5-lactone 6-phosphate + NADPH + H+ (R02736, EC 1.1.1.363, 1.1.1.49). Catalysed by glucose-6-phosphate 1-dehydrogenase: G6PD (138071405); hexose-6-phosphate dehydrogenase: H6PD (138090748). Alternatively: beta-D-Glucose 6-phosphate + NAD+ <=> D-Glucono-1,5-lactone 6-phosphate + NADH + H+ (R10907, EC 1.1.1.363). Catalysed by glucose-6-phosphate 1-dehydrogenase: G6PD.
Step 2: D-Glucono-1,5-lactone 6-phosphate <=> 6-Phospho-D-gluconate. D-Glucono-1,5-lactone 6-phosphate + H2O <=> 6-Phospho-D-gluconate (R02035, EC 3.1.1.31). Catalysed by 6-phosphogluconolactonase: PGLS (138085728); hexose-6-phosphate dehydrogenase: H6PD.
Step 3: 6-Phospho-D-gluconate <=> D-Ribulose 5-phosphate. 6-Phospho-D-gluconate + NADP+ <=> D-Ribulose 5-phosphate + CO2 + NADPH + H+ (R01528, EC 1.1.1.44). Catalysed by 6-phosphogluconate dehydrogenase: PGD (138090504). Alternatively: 6-Phospho-D-gluconate + NAD+ <=> D-Ribulose 5-phosphate + CO2 + NADH + H+ (R10221, EC 1.1.1.343). Catalysed by 6-phosphogluconate dehydrogenase: PGD.
Step 4: D-Ribulose 5-phosphate <=> D-Xylulose 5-phosphate (R01529, EC 5.1.3.1). Catalysed by ribulose-phosphate 3-epimerase: RPE (138076920).
Step 5: From the product of step 3: D-Ribulose 5-phosphate <=> D-Ribose 5-phosphate. D-Ribose 5-phosphate <=> D-Ribulose 5-phosphate (R01056, EC 5.3.1.6). Catalysed by ribose 5-phosphate isomerase A: RPIA (138084554).
Step 6: D-Ribose 5-phosphate + D-Xylulose 5-phosphate <=> Sedoheptulose 7-phosphate + D-Glyceraldehyde 3-phosphate. Sedoheptulose 7-phosphate + D-Glyceraldehyde 3-phosphate <=> D-Ribose 5-phosphate + D-Xylulose 5-phosphate (R01641, EC 2.2.1.1). Catalysed by transketolase: TKTL1 (138071171), TKTL2 (138082307), TKT (138087874).
Step 7: Sedoheptulose 7-phosphate + D-Glyceraldehyde 3-phosphate <=> D-Erythrose 4-phosphate + D-Fructose 6-phosphate (R08575, EC 2.2.1.2). Catalysed by transaldolase: TALDO1 (138083128).
Step 8: D-Erythrose 4-phosphate + D-Xylulose 5-phosphate <=> D-Fructose 6-phosphate + D-Glyceraldehyde 3-phosphate. D-Fructose 6-phosphate + D-Glyceraldehyde 3-phosphate <=> D-Erythrose 4-phosphate + D-Xylulose 5-phosphate (R01067, EC 2.2.1.1). Catalysed by transketolase: TKTL1, TKTL2, TKT.
Step 9: D-Fructose 6-phosphate <=> alpha-D-Glucose 6-phosphate. alpha-D-Glucose 6-phosphate <=> D-Fructose 6-phosphate (R13199, EC 5.3.1.9). Catalysed by glucose-6-phosphate isomerase: GPI (138095893).
Step 10: alpha-D-Glucose 6-phosphate <=> beta-D-Glucose 6-phosphate (R02739, EC 5.3.1.9). Catalysed by glucose-6-phosphate isomerase: GPI.

Reaction sequence 8:
Step 1: alpha-D-Glucose <=> alpha-D-Glucose 6-phosphate. ATP + alpha-D-Glucose <=> ADP + alpha-D-Glucose 6-phosphate (R01786, EC 2.7.1.1, 2.7.1.2). Catalysed by hexokinase: HK2 (138084267), HK3 (138085367), HK1 (138087353), HKDC1 (138087731); glucokinase: GCK (138079720). Alternatively: alpha-D-Glucose + ADP <=> alpha-D-Glucose 6-phosphate + AMP (R09085, EC 2.7.1.147). Catalysed by ADP-dependent glucokinase: ADPGK (138073317).
Step 2: alpha-D-Glucose 6-phosphate <=> D-Fructose 6-phosphate. Reaction R13199 (GPI), as in step 9 of reaction sequence 7.
Step 3: D-Fructose 6-phosphate <=> D-Fructose 1,6-bisphosphate. ATP + D-Fructose 6-phosphate <=> ADP + D-Fructose 1,6-bisphosphate (R00756, EC 2.7.1.11). Catalysed by 6-phosphofructokinase 1: PFKM (138078045), PFKL (138078411), PFKP (138091398).
Step 4: D-Fructose 1,6-bisphosphate <=> Glycerone phosphate + D-Glyceraldehyde 3-phosphate (R01068, EC 4.1.2.13). Catalysed by fructose-bisphosphate aldolase, class I: ALDOA (138076999), ALDOB (138080977), ALDOC (138083628).
Step 5: Glycerone phosphate <=> D-Glyceraldehyde 3-phosphate. D-Glyceraldehyde 3-phosphate <=> Glycerone phosphate (R01015, EC 5.3.1.1). Catalysed by triosephosphate isomerase (TIM): TPI1 (138078232).
Step 6: D-Glyceraldehyde 3-phosphate <=> 3-Phospho-D-glyceroyl phosphate. D-Glyceraldehyde 3-phosphate + Orthophosphate + NAD+ <=> 3-Phospho-D-glyceroyl phosphate + NADH + H+ (R01061, EC 1.2.1.12). Catalysed by glyceraldehyde 3-phosphate dehydrogenase (phosphorylating): GAPDH (138078950), 138096354; glyceraldehyde-3-phosphate dehydrogenase (phosphorylating), spermatogenic: GAPDHS (138096258).
Step 7: 3-Phospho-D-glyceroyl phosphate <=> 3-Phospho-D-glycerate. ATP + 3-Phospho-D-glycerate <=> ADP + 3-Phospho-D-glyceroyl phosphate (R01512, EC 2.7.2.3). Catalysed by phosphoglycerate kinase: PGK2 (138069732), PGK1 (138070725).
Step 8: 3-Phospho-D-glycerate <=> 2-Phospho-D-glycerate. 2-Phospho-D-glycerate <=> 3-Phospho-D-glycerate (R01518, EC 5.4.2.11). Catalysed by 2,3-bisphosphoglycerate-dependent phosphoglycerate mutase: PGAM1 (138070174), PGAM2 (138087620); bisphosphoglycerate/phosphoglycerate mutase: BPGM (138080333).
Step 9: 2-Phospho-D-glycerate <=> Phosphoenolpyruvate. 2-Phospho-D-glycerate <=> Phosphoenolpyruvate + H2O (R00658, EC 4.2.1.11). Catalysed by enolase 1/2/3: 138077843, ENO2 (138078311), ENO1 (138090616); enolase 4: ENO4 (138070421).
Step 10: Phosphoenolpyruvate <=> Pyruvate. ATP + Pyruvate <=> ADP + Phosphoenolpyruvate (R00200, EC 2.7.1.40). Catalysed by pyruvate kinase: PKM (138074135); pyruvate kinase isozymes R/L: PKLR (138073081).

Reaction sequence 9:
Step 1: Dolichyl phosphate D-mannose + [Protein]-L-serine <=> (Man)1 (Ser/Thr)1. Dolichyl phosphate D-mannose + [Protein]-L-serine <=> Dolichyl phosphate + G13027 (R07620, EC 2.4.1.109). Catalysed by dolichyl-phosphate-mannose-protein mannosyltransferase: POMT2 (138073004), POMT1 (138084376).
Step 2: (Man)1 (Ser/Thr)1 <=> (GlcNAc)1 (Man)1 (Ser/Thr)1. UDP-N-acetyl-D-glucosamine + G13027 <=> UDP + G13087 (R11407, EC 2.4.1.312). Catalysed by protein O-mannose beta-1,4-N-acetylglucosaminyltransferase: POMGNT2 (138087464).
Step 3: (GlcNAc)1 (Man)1 (Ser/Thr)1 <=> O-mannose core M3. G13087 + UDP-N-acetyl-D-galactosamine <=> O-mannose core M3 + UDP (R12292, EC 2.4.1.313). Catalysed by beta-1,3-N-acetylgalactosaminyltransferase 2: B3GALNT2 (138086947).
Step 4: O-mannose core M3 <=> Phospho-core M3. O-mannose core M3 + ATP <=> Phospho-core M3 + ADP (R12293, EC 2.7.1.183). Catalysed by glycoprotein-mannosyl O6-kinase: POMK (138078242).
Step 5: New starting compound: CTP + D-Ribitol 5-phosphate <=> CDP-ribitol. CTP + D-Ribitol 5-phosphate <=> Diphosphate + CDP-ribitol (R02921, EC 2.7.7.40). Catalysed by D-ribitol-5-phosphate cytidylyltransferase: CRPPA (138080284).
Step 6: CDP-ribitol + Phospho-core M3 <=> (GalNAc)1 (GlcNAc)1 (Man)1 (Rib-ol)1 (P)2 (Ser/Thr)1. Phospho-core M3 + CDP-ribitol <=> G13093 + CMP (R12294, EC 2.7.8.-). Catalysed by fukutin: FKTN (138081029).
Step 7: (GalNAc)1 (GlcNAc)1 (Man)1 (Rib-ol)1 (P)2 (Ser/Thr)1 <=> (GalNAc)1 (GlcNAc)1 (Man)1 (Rib-ol)2 (P)3 (Ser/Thr)1. G13093 + CDP-ribitol <=> G13094 + CMP (R12295, EC 2.7.8.-). Catalysed by fukutin-related protein: FKRP (138096330).
Step 8: (GalNAc)1 (GlcNAc)1 (Man)1 (Rib-ol)2 (P)3 (Ser/Thr)1 <=> (GalNAc)1 (GlcNAc)1 (Man)1 (Rib-ol)2 (Xyl)1 (P)3 (Ser/Thr)1. UDP-D-xylose + G13094 <=> UDP + G13095 (R12244, EC 2.4.2.61). Catalysed by alpha-dystroglycan beta1,4-xylosyltransferase: RXYLT1 (138079156).
Step 9: (GalNAc)1 (GlcNAc)1 (Man)1 (Rib-ol)2 (Xyl)1 (P)3 (Ser/Thr)1 <=> (GalNAc)1 (GlcA)1 (GlcNAc)1 (Man)1 (Rib-ol)2 (Xyl)1 (P)3 (Ser/Thr)1. G13095 + UDP-D-glucuronate <=> G13096 + UDP (R12296, EC 2.4.1.-). Catalysed by beta-1,4-glucuronyltransferase 1: B4GAT1 (138083989).
Step 10: (GalNAc)1 (GlcA)1 (GlcNAc)1 (Man)1 (Rib-ol)2 (Xyl)1 (P)3 (Ser/Thr)1 <=> (GalNAc)1 (GlcA)1 (GlcNAc)1 (Man)1 (Rib-ol)2 (Xyl)2 (P)3 (Ser/Thr)1. G13096 + UDP-D-xylose <=> G13097 + UDP (R12297, EC 2.4.2.-). Catalysed by glycosyltransferase-like protein LARGE: LARGE1 (138078032), LARGE2 (138092756).
Step 11: (GalNAc)1 (GlcA)1 (GlcNAc)1 (Man)1 (Rib-ol)2 (Xyl)2 (P)3 (Ser/Thr)1 <=> (GalNAc)1 (GlcA)2 (GlcNAc)1 (Man)1 (Rib-ol)2 (Xyl)2 (P)3 (Ser/Thr)1. G13097 + UDP-D-glucuronate <=> G13098 + UDP (R12298, EC 2.4.1.-). Catalysed by glycosyltransferase-like protein LARGE: LARGE1, LARGE2.

Reaction sequence 10 (genes listed for only part of it):
Step 1: 5-Phospho-alpha-D-ribose 1-diphosphate + L-Glutamine <=> 5-Phosphoribosylamine. 5-Phosphoribosylamine + Diphosphate + L-Glutamate <=> L-Glutamine + 5-Phospho-alpha-D-ribose 1-diphosphate + H2O (R01072, EC 2.4.2.14). Catalysed by amidophosphoribosyltransferase: PPAT (138081747).
Step 2: 5-Phosphoribosylamine <=> 5'-Phosphoribosylglycinamide. ATP + 5-Phosphoribosylamine + Glycine <=> ADP + Orthophosphate + 5'-Phosphoribosylglycinamide (R04144, EC 6.3.4.13). Catalysed by phosphoribosylamine--glycine ligase / phosphoribosylglycinamide formyltransferase / phosphoribosylformylglycinamidine cyclo-ligase: GART (138078620).
Step 3: 5'-Phosphoribosylglycinamide <=> 5'-Phosphoribosyl-N-formylglycinamide. 10-Formyltetrahydrofolate + 5'-Phosphoribosylglycinamide <=> Tetrahydrofolate + 5'-Phosphoribosyl-N-formylglycinamide (R04325, EC 2.1.2.2). Catalysed by phosphoribosylamine--glycine ligase / phosphoribosylglycinamide formyltransferase / phosphoribosylformylglycinamidine cyclo-ligase: GART.
Step 4: 5'-Phosphoribosyl-N-formylglycinamide <=> 2-(Formamido)-N1-(5'-phosphoribosyl)acetamidine. ATP + 5'-Phosphoribosyl-N-formylglycinamide + L-Glutamine + H2O <=> ADP + Orthophosphate + 2-(Formamido)-N1-(5'-phosphoribosyl)acetamidine + L-Glutamate (R04463, EC 6.3.5.3). Catalysed by phosphoribosylformylglycinamidine synthase: PFAS (138083900).
Step 5: 2-(Formamido)-N1-(5'-phosphoribosyl)acetamidine <=> Aminoimidazole ribotide. ATP + 2-(Formamido)-N1-(5'-phosphoribosyl)acetamidine <=> ADP + Orthophosphate + Aminoimidazole ribotide (R04208, EC 6.3.3.1). Catalysed by phosphoribosylamine--glycine ligase / phosphoribosylglycinamide formyltransferase / phosphoribosylformylglycinamidine cyclo-ligase: GART.
Step 6: Aminoimidazole ribotide <=> 5-Carboxyamino-1-(5-phospho-D-ribosyl)imidazole. Reaction R07404. No gene is listed for this step.
Step 7: 5-Carboxyamino-1-(5-phospho-D-ribosyl)imidazole <=> 1-(5-Phospho-D-ribosyl)-5-amino-4-imidazolecarboxylate. Reaction R07405. No gene is listed for this step.
  Alternative to steps 6-7: Aminoimidazole ribotide <=> 1-(5-Phospho-D-ribosyl)-5-amino-4-imidazolecarboxylate. 1-(5-Phospho-D-ribosyl)-5-amino-4-imidazolecarboxylate <=> Aminoimidazole ribotide + CO2 (R04209, EC 4.1.1.21). Catalysed by phosphoribosylaminoimidazole carboxylase / phosphoribosylaminoimidazole-succinocarboxamide synthase: 138078225, PAICS (138081745).
Step 8: 1-(5-Phospho-D-ribosyl)-5-amino-4-imidazolecarboxylate <=> 1-(5'-Phosphoribosyl)-5-amino-4-(N-succinocarboxamide)-imidazole. ATP + 1-(5-Phospho-D-ribosyl)-5-amino-4-imidazolecarboxylate + L-Aspartate <=> ADP + Orthophosphate + 1-(5'-Phosphoribosyl)-5-amino-4-(N-succinocarboxamide)-imidazole (R04591, EC 6.3.2.6). Catalysed by phosphoribosylaminoimidazole carboxylase / phosphoribosylaminoimidazole-succinocarboxamide synthase: 138078225, PAICS.
Step 9: 1-(5'-Phosphoribosyl)-5-amino-4-(N-succinocarboxamide)-imidazole <=> 1-(5'-Phosphoribosyl)-5-amino-4-imidazolecarboxamide. 1-(5'-Phosphoribosyl)-5-amino-4-(N-succinocarboxamide)-imidazole <=> Fumarate + 1-(5'-Phosphoribosyl)-5-amino-4-imidazolecarboxamide (R04559, EC 4.3.2.2). Catalysed by adenylosuccinate lyase: ADSL (138078066).
Step 10: 1-(5'-Phosphoribosyl)-5-amino-4-imidazolecarboxamide <=> 1-(5'-Phosphoribosyl)-5-formamido-4-imidazolecarboxamide. 10-Formyltetrahydrofolate + 1-(5'-Phosphoribosyl)-5-amino-4-imidazolecarboxamide <=> Tetrahydrofolate + 1-(5'-Phosphoribosyl)-5-formamido-4-imidazolecarboxamide (R04560, EC 2.1.2.3). Catalysed by phosphoribosylaminoimidazolecarboxamide formyltransferase / IMP cyclohydrolase: ATIC (138075805).
Step 11: 1-(5'-Phosphoribosyl)-5-formamido-4-imidazolecarboxamide <=> IMP. IMP + H2O <=> 1-(5'-Phosphoribosyl)-5-formamido-4-imidazolecarboxamide (R01127, EC 3.5.4.10). Catalysed by phosphoribosylaminoimidazolecarboxamide formyltransferase / IMP cyclohydrolase: ATIC.

Reaction sequence 11:
Step 1: L-Lysine <=> N6-(L-1,3-Dicarboxypropyl)-L-lysine. N6-(L-1,3-Dicarboxypropyl)-L-lysine + NADP+ + H2O <=> L-Lysine + 2-Oxoglutarate + NADPH + H+ (R00716, EC 1.5.1.8). Catalysed by alpha-aminoadipic semialdehyde synthase: AASS (138079866).
Step 2: N6-(L-1,3-Dicarboxypropyl)-L-lysine <=> L-2-Aminoadipate 6-semialdehyde. N6-(L-1,3-Dicarboxypropyl)-L-lysine + NAD+ + H2O <=> L-Glutamate + L-2-Aminoadipate 6-semialdehyde + NADH + H+ (R02313, EC 1.5.1.9). Catalysed by alpha-aminoadipic semialdehyde synthase: AASS.
Step 3: L-2-Aminoadipate 6-semialdehyde <=> L-2-Aminoadipate. L-2-Aminoadipate 6-semialdehyde + NAD+ + H2O <=> L-2-Aminoadipate + NADH + H+ (R03102, EC 1.2.1.31). Catalysed by aldehyde dehydrogenase family 7 member A1: ALDH7A1 (138085238). Alternatively: L-2-Aminoadipate 6-semialdehyde + NADP+ + H2O <=> L-2-Aminoadipate + NADPH + H+ (R03103, EC 1.2.1.31). Catalysed by aldehyde dehydrogenase family 7 member A1: ALDH7A1.
Step 4: L-2-Aminoadipate <=> 2-Oxoadipate. L-2-Aminoadipate + 2-Oxoglutarate <=> 2-Oxoadipate + L-Glutamate (R01939, EC 2.6.1.39). Catalysed by kynurenine/2-aminoadipate aminotransferase: 138080934.
Step 5: 2-Oxoadipate + Enzyme N6-(lipoyl)lysine => [Dihydrolipoyllysine-residue succinyltransferase] S-glutaryldihydrolipoyllysine. 2-Oxoadipate + Enzyme N6-(lipoyl)lysine <=> [Dihydrolipoyllysine-residue succinyltransferase] S-glutaryldihydrolipoyllysine + CO2 (R01940, EC 1.2.4.-). Catalysed by 2-oxoadipate dehydrogenase E1 component: DHTKD1 (138091233). Alternatively: 2-Oxoadipate + Thiamin diphosphate <=> 4-Carboxy-1-hydroxybutyryl-ThPP + CO2 (R13166, EC 1.2.4.-). Catalysed by 2-oxoadipate dehydrogenase E1 component: DHTKD1. Then: 4-Carboxy-1-hydroxybutyryl-ThPP + Enzyme N6-(lipoyl)lysine <=> [Dihydrolipoyllysine-residue succinyltransferase] S-glutaryldihydrolipoyllysine + Thiamin diphosphate (R13167, EC 1.2.4.-). Catalysed by 2-oxoadipate dehydrogenase E1 component: DHTKD1.
Step 6: [Dihydrolipoyllysine-residue succinyltransferase] S-glutaryldihydrolipoyllysine => Glutaryl-CoA. Glutaryl-CoA + Enzyme N6-(dihydrolipoyl)lysine <=> CoA + [Dihydrolipoyllysine-residue succinyltransferase] S-glutaryldihydrolipoyllysine (R02571, EC 2.3.1.61). Catalysed by 2-oxoglutarate dehydrogenase E2 component (dihydrolipoamide succinyltransferase): DLST.
  Alternative to steps 5-6: 2-Oxoadipate <=> Glutaryl-CoA. 2-Oxoadipate + CoA + NAD+ <=> Glutaryl-CoA + CO2 + NADH + H+ (R01933, EC 1.2.1.-). Catalysed by dihydrolipoyl dehydrogenase: DLD; 2-oxoglutarate dehydrogenase E2 component (dihydrolipoamide succinyltransferase): DLST; 2-oxoadipate dehydrogenase E1 component: DHTKD1.
Step 7: New starting compound: Enzyme N6-(dihydrolipoyl)lysine <=> Enzyme N6-(lipoyl)lysine. Reaction R07618 (DLD), as in step 6 of reaction sequence 6.
Step 8: From the product of step 6: Glutaryl-CoA <=> Crotonoyl-CoA. Glutaryl-CoA + Electron-transferring flavoprotein <=> Crotonoyl-CoA + Reduced electron-transferring flavoprotein + CO2 (R02488, EC 1.3.8.6). Catalysed by glutaryl-CoA dehydrogenase: GCDH (138085543).
Step 9: Crotonoyl-CoA <=> (S)-3-Hydroxybutanoyl-CoA. Reaction R03026 (ECHS1, EHHADH, HADHA), as in step 26 of reaction sequence 2.
Step 10: (S)-3-Hydroxybutanoyl-CoA <=> Acetoacetyl-CoA. Reaction R01975 (HADH, EHHADH), as in step 27 of reaction sequence 2.

Reaction sequence 12 (genes listed for only part of it):
Step 1: L-Methionine <=> S-Adenosyl-L-methionine. Orthophosphate + Diphosphate + S-Adenosyl-L-methionine <=> ATP + L-Methionine + H2O (R00177, EC 2.5.1.6). Catalysed by S-adenosylmethionine synthetase: MAT2A (138082316), MAT2B (138085437), MAT1A (138087077).
Step 2: S-Adenosyl-L-methionine <=> S-Adenosylmethioninamine. S-Adenosyl-L-methionine + H+ <=> S-Adenosylmethioninamine + CO2 (R00178, EC 4.1.1.50). Catalysed by S-adenosylmethionine decarboxylase: AMD1 (138089481).
Step 3: S-Adenosylmethioninamine <=> 5'-Methylthioadenosine. S-Adenosylmethioninamine + Putrescine <=> 5'-Methylthioadenosine + Spermidine (R01920, EC 2.5.1.16). Catalysed by spermidine synthase: SRM (138090572).
Step 4: 5'-Methylthioadenosine <=> 5-Methylthio-D-ribose. Reaction R01401. No gene is listed for this step.
Step 5: 5-Methylthio-D-ribose <=> S-Methyl-5-thio-D-ribose 1-phosphate. Reaction R04143. No gene is listed for this step.
  Alternative to steps 4-5: 5'-Methylthioadenosine <=> S-Methyl-5-thio-D-ribose 1-phosphate. 5'-Methylthioadenosine + Orthophosphate <=> Adenine + S-Methyl-5-thio-D-ribose 1-phosphate (R01402, EC 2.4.2.28). Catalysed by 5'-methylthioadenosine phosphorylase: MTAP (138081071); purine-nucleoside/S-methyl-5'-thioadenosine phosphorylase / adenosine deaminase: LACC1 (138089274).
Step 6: S-Methyl-5-thio-D-ribose 1-phosphate <=> S-Methyl-5-thio-D-ribulose 1-phosphate (R04420, EC 5.3.1.23). Catalysed by methylthioribose-1-phosphate isomerase: MRI1 (138085275).
Step 7: S-Methyl-5-thio-D-ribulose 1-phosphate <=> 2,3-Diketo-5-methylthiopentyl-1-phosphate. S-Methyl-5-thio-D-ribulose 1-phosphate <=> 2,3-Diketo-5-methylthiopentyl-1-phosphate + H2O (R07392, EC 4.2.1.109). Catalysed by methylthioribulose-1-phosphate dehydratase: APIP (138093100).
Step 8: 2,3-Diketo-5-methylthiopentyl-1-phosphate <=> 2-Hydroxy-3-keto-5-methylthiopentenyl-1-phosphate. Reaction R07393. No gene is listed for this step.
Step 9: 2-Hydroxy-3-keto-5-methylthiopentenyl-1-phosphate <=> 1,2-Dihydroxy-5-(methylthio)pent-1-en-3-one. Reaction R07394. No gene is listed for this step.
  Alternative to steps 8-9: 2,3-Diketo-5-methylthiopentyl-1-phosphate <=> 1,2-Dihydroxy-5-(methylthio)pent-1-en-3-one. 2,3-Diketo-5-methylthiopentyl-1-phosphate + H2O <=> 1,2-Dihydroxy-5-(methylthio)pent-1-en-3-one + Orthophosphate (R07395, EC 3.1.3.77). Catalysed by enolase-phosphatase E1: ENOPH1 (138082047).
Step 10: 1,2-Dihydroxy-5-(methylthio)pent-1-en-3-one <=> 4-Methylthio-2-oxobutanoic acid. 1,2-Dihydroxy-5-(methylthio)pent-1-en-3-one + Oxygen <=> 4-Methylthio-2-oxobutanoic acid + Formate (R07364, EC 1.13.11.54). Catalysed by 1,2-dihydroxy-3-keto-5-methylthiopentene dioxygenase: 138076821, ADI1 (138080922).
Step 11: 4-Methylthio-2-oxobutanoic acid <=> L-Methionine. 4-Methylthio-2-oxobutanoic acid + L-Glutamate <=> L-Methionine + 2-Oxoglutarate (R07396, EC 2.6.1.5). Catalysed by tyrosine aminotransferase: TAT (138095845).

Reaction sequence 13:
Step 1: L-Leucine <=> 4-Methyl-2-oxopentanoate. L-Leucine + 2-Oxoglutarate <=> 4-Methyl-2-oxopentanoate + L-Glutamate (R01090, EC 2.6.1.42). Catalysed by branched-chain amino acid aminotransferase: BCAT1 (138078734), BCAT2 (138096463).
Step 2: 4-Methyl-2-oxopentanoate + Enzyme N6-(lipoyl)lysine => [Dihydrolipoyllysine-residue (2-methylpropanoyl)transferase] S-(3-methylbutanoyl)dihydrolipoyllysine. 4-Methyl-2-oxopentanoate + Thiamin diphosphate <=> 3-Methyl-1-hydroxybutyl-ThPP + CO2 (R07601, EC 1.2.4.4). Catalysed by 2-oxoisovalerate dehydrogenase E1 component subunit alpha: BCKDHA (138096379); 2-oxoisovalerate dehydrogenase E1 component subunit beta: BCKDHB (138089651). Then: 3-Methyl-1-hydroxybutyl-ThPP + Enzyme N6-(lipoyl)lysine <=> [Dihydrolipoyllysine-residue (2-methylpropanoyl)transferase] S-(3-methylbutanoyl)dihydrolipoyllysine + Thiamin diphosphate (R07602, EC 1.2.4.4). Catalysed by 2-oxoisovalerate dehydrogenase E1 component subunit alpha: BCKDHA; 2-oxoisovalerate dehydrogenase E1 component subunit beta: BCKDHB.
Step 3: [Dihydrolipoyllysine-residue (2-methylpropanoyl)transferase] S-(3-methylbutanoyl)dihydrolipoyllysine <=> 3-Methylbutanoyl-CoA + Enzyme N6-(dihydrolipoyl)lysine. 3-Methylbutanoyl-CoA + Enzyme N6-(dihydrolipoyl)lysine <=> CoA + [Dihydrolipoyllysine-residue (2-methylpropanoyl)transferase] S-(3-methylbutanoyl)dihydrolipoyllysine (R04097, EC 2.3.1.168). Catalysed by 2-oxoisovalerate dehydrogenase E2 component (dihydrolipoyl transacylase): DBT (138073342).
Step 4: Enzyme N6-(dihydrolipoyl)lysine <=> Enzyme N6-(lipoyl)lysine. Reaction R07618 (DLD), as in step 6 of reaction sequence 6.
Step 5: From the product of step 3: 3-Methylbutanoyl-CoA <=> 3-Methylcrotonyl-CoA. 3-Methylbutanoyl-CoA + FAD <=> 3-Methylcrotonyl-CoA + FADH2 (R04095, EC 1.3.8.7). Catalysed by acyl-CoA dehydrogenase: 138074323.
Step 6: 3-Methylcrotonyl-CoA <=> 3-Methylglutaconyl-CoA. ATP + 3-Methylcrotonyl-CoA + HCO3- <=> ADP + Orthophosphate + 3-Methylglutaconyl-CoA (R04138, EC 6.4.1.4). Catalysed by 3-methylcrotonyl-CoA carboxylase alpha subunit: MCCC1 (138075411); 3-methylcrotonyl-CoA carboxylase beta subunit: MCCC2 (138094420).
Step 7: 3-Methylglutaconyl-CoA <=> (S)-3-Hydroxy-3-methylglutaryl-CoA. (S)-3-Hydroxy-3-methylglutaryl-CoA <=> 3-Methylglutaconyl-CoA + H2O (R02085, EC 4.2.1.18). Catalysed by methylglutaconyl-CoA hydratase: 138079311, AUH (138081134).
Step 8: (S)-3-Hydroxy-3-methylglutaryl-CoA <=> Acetoacetate. (S)-3-Hydroxy-3-methylglutaryl-CoA <=> Acetyl-CoA + Acetoacetate (R01360, EC 4.1.3.4). Catalysed by hydroxymethylglutaryl-CoA lyase: HMGCLL1 (138069472), HMGCL (138075919).

Reaction sequence 14:
Step 1: Oxaloacetate <=> Phosphoenolpyruvate. GTP + Oxaloacetate <=> GDP + Phosphoenolpyruvate + CO2 (R00431, EC 4.1.1.32). Catalysed by phosphoenolpyruvate carboxykinase (GTP): PCK2 (138071543), PCK1 (138091029). Alternatively: ITP + Oxaloacetate <=> IDP + Phosphoenolpyruvate + CO2 (R00726, EC 4.1.1.32). Catalysed by phosphoenolpyruvate carboxykinase (GTP): PCK2, PCK1.
Step 2: Phosphoenolpyruvate <=> 2-Phospho-D-glycerate. Reaction R00658 (138077843, ENO2, ENO1, ENO4), as in step 9 of reaction sequence 8.
Step 3: 2-Phospho-D-glycerate <=> 3-Phospho-D-glycerate. Reaction R01518 (PGAM1, PGAM2, BPGM), as in step 8 of reaction sequence 8.
Step 4: 3-Phospho-D-glycerate <=> 3-Phospho-D-glyceroyl phosphate. Reaction R01512 (PGK2, PGK1), as in step 7 of reaction sequence 8.
Step 5: 3-Phospho-D-glyceroyl phosphate <=> D-Glyceraldehyde 3-phosphate. Reaction R01061 (GAPDH, 138096354, GAPDHS), as in step 6 of reaction sequence 8.
Step 6: D-Glyceraldehyde 3-phosphate <=> Glycerone phosphate. Reaction R01015 (TPI1), as in step 5 of reaction sequence 8.
Step 7: Glycerone phosphate + D-Glyceraldehyde 3-phosphate <=> D-Fructose 1,6-bisphosphate. Reaction R01068 (ALDOA, ALDOB, ALDOC), as in step 4 of reaction sequence 8.
Step 8: D-Fructose 1,6-bisphosphate <=> D-Fructose 6-phosphate. D-Fructose 1,6-bisphosphate + H2O <=> D-Fructose 6-phosphate + Orthophosphate (R00762, EC 3.1.3.11). Catalysed by fructose-1,6-bisphosphatase I: FBP1 (138080832), FBP2 (138081150).

Reaction sequence 15:
Step 1: (GlcNAc)3 (Man)5 (Asn)1 <=> (GlcNAc)3 (Man)3 (Asn)1. G00013 + 2 H2O <=> G00014 + 2 alpha-D-Mannose (R05984, EC 3.2.1.114). Catalysed by alpha-mannosidase II: MAN2A1 (138085407), MAN2A2 (138094881).
Step 2: (GlcNAc)3 (Man)3 (Asn)1 <=> (GlcNAc)4 (Man)3 (Asn)1. UDP-N-acetyl-D-glucosamine + G00014 <=> UDP + G00015 (R05985, EC 2.4.1.143). Catalysed by alpha-1,6-mannosyl-glycoprotein beta-1,2-N-acetylglucosaminyltransferase: MGAT2 (138072798).
Step 3: (GlcNAc)4 (Man)3 (Asn)1 <=> (GlcNAc)5 (Man)3 (Asn)1. UDP-N-acetyl-D-glucosamine + G00015 <=> UDP + G00019 (R05986, EC 2.4.1.144). Catalysed by beta-1,4-mannosyl-glycoprotein beta-1,4-N-acetylglucosaminyltransferase: MGAT3 (138079173).
Step 4: From the product of step 2: (GlcNAc)4 (Man)3 (Asn)1 <=> (GlcNAc)5 (Man)3 (Asn)1. UDP-N-acetyl-D-glucosamine + G00015 <=> UDP + G00020 (R05987, EC 2.4.1.145). Catalysed by alpha-1,3-mannosylglycoprotein beta-1,4-N-acetylglucosaminyltransferase A/B: MGAT4B (138086443), MGAT4A (138092944), MGAT4D (138094058).
Step 5: (GlcNAc)5 (Man)3 (Asn)1 <=> (GlcNAc)6 (Man)3 (Asn)1. UDP-N-acetyl-D-glucosamine + G00020 <=> UDP + G00021 (R05991, EC 2.4.1.155). Catalysed by alpha-1,3(6)-mannosylglycoprotein beta-1,6-N-acetyl-glucosaminyltransferase: MGAT5 (138076074); mannosyl alpha-1,6-glycoprotein beta-1,6-N-acetyl-glucosaminyltransferase, isozyme B: MGAT5B (138083984).
Step 6: (GlcNAc)6 (Man)3 (Asn)1 <=> (GlcNAc)7 (Man)3 (Asn)1. UDP-N-acetyl-D-glucosamine + G00021 <=> UDP + G00022 (R05992, EC 2.4.1.201). Catalysed by alpha-1,3-mannosylglycoprotein beta-1,4-N-acetylglucosaminyltransferase C: MGAT4C (138079319).
Step 7: From the product of step 2: (GlcNAc)4 (Man)3 (Asn)1 <=> Core fucose. GDP-L-fucose + G00015 <=> GDP + Core fucose (R05988, EC 2.4.1.68). Catalysed by glycoprotein 6-alpha-L-fucosyltransferase: FUT8 (138072860).
Step 8: Core fucose <=> (Gal)2 (GlcNAc)4 (LFuc)1 (Man)3 (Asn)1. 2 UDP-D-galactose + Core fucose <=> 2 UDP + G00017 (R05989, EC 2.4.1.38). Catalysed by beta-1,4-galactosyltransferase 1: B4GALT1 (138080847); beta-1,4-galactosyltransferase 2: B4GALT2 (138073051); beta-1,4-galactosyltransferase 3: B4GALT3 (138073329).
Step 9: (Gal)2 (GlcNAc)4 (LFuc)1 (Man)3 (Asn)1 <=> DS 3. 2 CMP-N-acetylneuraminate + G00017 <=> 2 CMP + DS 3 (R05990, EC 2.4.3.1). Catalysed by beta-galactoside alpha-2,6-sialyltransferase (sialyltransferase 1): ST6GAL1 (138083808).

Reaction sequence 16:
Step 1: AMP <=> IMP. AMP + H2O <=> IMP + Ammonia (R00181, EC 3.5.4.6). Catalysed by AMP deaminase: AMPD1 (138073227), AMPD2 (138074272), AMPD3 (138092535).
Step 2: IMP <=> Inosine. IMP + H2O <=> Inosine + Orthophosphate (R01126, EC 3.1.3.5). Catalysed by 5'-nucleotidase: NT5C2 (138070419), NT5C1A (138074185), NT5DC4 (138075117), NT5C1B (138079044), NT5M (138084347), NT5C (138084479); 5'-nucleotidase: NT5E (138089491).
Step 3: From the substrate of step 1: AMP <=> Adenosine. AMP + H2O <=> Adenosine + Orthophosphate (R00183, EC 3.1.3.5). Catalysed by 5'-nucleotidase: NT5C2, NT5C1A, NT5DC4, NT5C1B, NT5M, NT5C; 5'-nucleotidase: NT5E.

Name of this pathway: Metabolic pathways - Capricornis sumatraensis (Sumatran serow)
KEGG pathway csum01100
